# Cardiolipin Biosynthesis CL(20:4(5Z,8Z,11Z,14Z)/20:3(11Z,14Z,17Z)/20:5(5Z,8Z,11Z,14Z,17Z)/18:4(6Z,9Z,12Z,15Z)) (SMP0333615)

Organism: Mus musculus
Category: Metabolite Pathway / Metabolic

## Description
Cardiolipin (CL) is an important component of the inner mitochondrial membrane where it constitutes about 20% of the total lipid composition. It is essential for the optimal function of numerous enzymes that are involved in mitochondrial energy metabolism (Wikipedia). Cardiolipin biosynthesis occurs mainly in the mitochondria, but there also exists an alternative synthesis route for CDP-diacylglycerol that takes place in the endoplasmic reticulum. This second route may supplement this pathway. All membrane-localized enzymes are coloured dark green in the image. First, dihydroxyacetone phosphate (or glycerone phosphate) from glycolysis is used by the cytosolic enzyme glycerol-3-phosphate dehydrogenase [NAD(+)] to synthesize sn-glycerol 3-phosphate. Second, the mitochondrial outer membrane enzyme glycerol-3-phosphate acyltransferase esterifies an acyl-group to the sn-1 position of sn-glycerol 3-phosphate to form 1-acyl-sn-glycerol 3-phosphate (lysophosphatidic acid or LPA). Third, the enzyme 1-acyl-sn-glycerol-3-phosphate acyltransferase converts LPA into phosphatidic acid (PA or 1,2-diacyl-sn-glycerol 3-phosphate) by esterifying an acyl-group to the sn-2 position of the glycerol backbone. PA is then transferred to the inner mitochondrial membrane to continue cardiolipin synthesis. Fourth, magnesium-dependent phosphatidate cytidylyltransferase catalyzes the conversion of PA into CDP-diacylglycerol. Fifth, CDP-diacylglycerol--glycerol-3-phosphate 3-phosphatidyltransferase synthesizes phosphatidylglycerophosphate (PGP). Sixth, phosphatidylglycerophosphatase and protein-tyrosine phosphatase dephosphorylates PGP to form phosphatidylglycerol (PG). Last, cardiolipin synthase catalyzes the synthesis of cardiolipin by transferring a phosphatidyl group from a second CDP-diacylglycerol to PG. It requires a divalent metal cation cofactor.

## References
PMID 3027100, PMID 3755721, PMID 3015943, PMID 1721057, PMID 16682971, PMID 16141072